modelSCE_Amylase (edkerk/pcSecYeastSpecies): Transport (part 1 of 43)
Organism: Saccharomyces cerevisiae S288C
9745 reactions and 290 genes.
The model file names no subsystems; reactions are grouped by the subsystem or pathway that their identifiers have in BiGG, VMH, KEGG or MetaCyc, so a group may be only a fragment of its pathway.

- UDP-D-glucose [cytoplasm] → H+ [cytoplasm] + (1->3)-beta-D-glucan [cell envelope] + UDP [cytoplasm]. 1,3-beta-glucan synthase, encoded by GSC2 [YGR032W].
- (1->3)-beta-D-glucan [cell envelope] ⇌ (1->3)-beta-D-glucan [cytoplasm]. (1->3)-beta-D-glucan transport, no gene assigned.
- 0.748515 (1->3)-beta-D-glucan [cell envelope] + 0.250092 (1->6)-beta-D-glucan [cell envelope] + 0.138276 trehalose [cytoplasm] + 0.361415 glycogen [cytoplasm] + 0.71094 mannan [cytoplasm] → carbohydrate [cytoplasm]. carbohydrate pseudoreaction, no gene assigned.
- UDP-D-glucose [cytoplasm] → H+ [cytoplasm] + (1->3)-beta-D-glucan [cell envelope] + UDP [cytoplasm]. 1,3-beta-glucan synthase, encoded by FKS3 [YMR306W].
- UDP-D-glucose [cytoplasm] → H+ [cytoplasm] + (1->3)-beta-D-glucan [cell envelope] + UDP [cytoplasm]. 1,3-beta-glucan synthase, encoded by FKS1 [YLR342W] and ELO2 [YCR034W].
- UDP-D-glucose [cytoplasm] → H+ [cytoplasm] + UDP [cytoplasm] + (1->6)-beta-D-glucan [cell envelope]. 1,6-beta-glucan synthase, encoded by SKN1 [YGR143W].
- UDP-D-glucose [cytoplasm] → H+ [cytoplasm] + UDP [cytoplasm] + (1->6)-beta-D-glucan [cell envelope]. 1,6-beta-glucan synthase, encoded by KRE6 [YPR159W].
- 3 H+ [cytoplasm] + phosphate [mitochondrion] + ADP [mitochondrion] → 2 H+ [mitochondrion] + H2O [mitochondrion] + ATP [mitochondrion]. ATP synthase, encoded by ATP8 [Q0080] and ATP6 [Q0085] and OLI1 [Q0130] and ATP1 [YBL099W] and ATP3 [YBR039W] and ATP16 [YDL004W] and ATP5 [YDR298C] and TIM11 [YDR322C-A] and ATP17 [YDR377W] and ATP2 [YJR121W] and ATP7 [YKL016C] and ATP14 [YLR295C] and ATP18 [YML081C-A] and ATP4 [YPL078C] and ATP15 [YPL271W].
- 3 H+ [cytoplasm] + phosphate [mitochondrion] + ADP [mitochondrion] → 2 H+ [mitochondrion] + H2O [mitochondrion] + ATP [mitochondrion]. ATP synthase, encoded by ATP8 [Q0080] and ATP6 [Q0085] and OLI1 [Q0130] and ATP1 [YBL099W] and ATP3 [YBR039W] and ATP16 [YDL004W] and ATP5 [YDR298C] and ATP17 [YDR377W] and ATP2 [YJR121W] and ATP7 [YKL016C] and ATP14 [YLR295C] and ATP18 [YML081C-A] and ATP4 [YPL078C] and ATP15 [YPL271W] and ATP20 [YPR020W].
- 3 H+ [cytoplasm] + phosphate [mitochondrion] + ADP [mitochondrion] → 2 H+ [mitochondrion] + H2O [mitochondrion] + ATP [mitochondrion]. ATP synthase, encoded by ATP8 [Q0080] and ATP6 [Q0085] and OLI1 [Q0130] and ATP1 [YBL099W] and ATP3 [YBR039W] and ATP16 [YDL004W] and ATP5 [YDR298C] and TIM11 [YDR322C-A] and ATP17 [YDR377W] and ATP2 [YJR121W] and ATP7 [YKL016C] and ATP14 [YLR295C] and ATP18 [YML081C-A] and ATP4 [YPL078C] and ATP15 [YPL271W] and ATP12 [YJL180C] and ATP10 [YLR393W] and ATP11 [YNL315C] and ATP19 [YOL077W-A] and VMA9 [YCL005W-A].
- H2O [cytoplasm] + ATP [cytoplasm] → phosphate [cytoplasm] + ADP [cytoplasm] + H+ [extracellular]. ATPase, cytosolic, encoded by PMP1 [YCR024C-A] and PMP2 [YEL017C-A] and PMA1 [YGL008C].
- H2O [cytoplasm] + ATP [cytoplasm] → phosphate [cytoplasm] + ADP [cytoplasm] + H+ [extracellular]. ATPase, cytosolic, encoded by PMP1 [YCR024C-A] and PMP2 [YEL017C-A] and PMA2 [YPL036W].
- H2O [cytoplasm] + ATP [cytoplasm] → phosphate [cytoplasm] + ADP [cytoplasm] + H+ [extracellular]. ATPase, cytosolic, encoded by YND1 [YER005W].
- H2O [cytoplasm] + chitin [cytoplasm] → H+ [cytoplasm] + acetate [cytoplasm] + chitosan [cell envelope]. chitin deacetylase, encoded by CDA1 [YLR307W].
- acetate [cytoplasm] → acetate [extracellular]. acetate transport, encoded by ADY2 [YCR010C].
- acetate [extracellular] → acetate [cytoplasm]. acetate transport, encoded by ADY2 [YCR010C].
- acetate [cytoplasm] ⇌ acetate [nucleus]. acetate transport, no gene assigned.
- acetate [cytoplasm] ⇌ acetate [endoplasmic reticulum]. acetate transport, no gene assigned.
- H2O [cytoplasm] + chitin [cytoplasm] → H+ [cytoplasm] + acetate [cytoplasm] + chitosan [cell envelope]. chitin deacetylase, encoded by CDA2 [YLR308W].
- H+ [cytoplasm] + NADH [cytoplasm] + ubiquinone-6 [mitochondrion] → NAD [cytoplasm] + ubiquinol-6 [mitochondrion]. NADH dehydrogenase, cytosolic/mitochondrial, encoded by NDE2 [YDL085W].
- H+ [cytoplasm] + NADH [cytoplasm] + ubiquinone-6 [mitochondrion] → NAD [cytoplasm] + ubiquinol-6 [mitochondrion]. NADH dehydrogenase, cytosolic/mitochondrial, encoded by NDE1 [YMR145C].
- H2O [cytoplasm] + ATP [cytoplasm] + taurocholic acid [cytoplasm] → H+ [cytoplasm] + phosphate [cytoplasm] + ADP [cytoplasm] + taurocholic acid [vacuole]. taurcholate via ABC system, encoded by YBT1 [YLL048C].
- H+ [cytoplasm] + H2O [cytoplasm] + ATP [cytoplasm] → phosphate [cytoplasm] + ADP [cytoplasm] + 2 H+ [Golgi]. V-ATPase, Golgi, encoded by VMA2 [YBR127C] and VMA1 [YDL185W] and VMA3 [YEL027W] and VMA8 [YEL051W] and VMA7 [YGR020C] and VMA16 [YHR026W] and VMA10 [YHR039C-A] and VMA5 [YKL080W] and VMA6 [YLR447C] and STV1 [YMR054W] and VMA4 [YOR332W] and VMA11 [YPL234C] and VMA13 [YPR036W].
- H+ [cytoplasm] + H2O [cytoplasm] + ATP [cytoplasm] → phosphate [cytoplasm] + ADP [cytoplasm] + 2 H+ [vacuole]. V-ATPase, vacuole, encoded by VMA2 [YBR127C] and VMA1 [YDL185W] and VMA3 [YEL027W] and VMA8 [YEL051W] and VMA7 [YGR020C] and VMA16 [YHR026W] and VMA10 [YHR039C-A] and VMA5 [YKL080W] and VMA6 [YLR447C] and VPH1 [YOR270C] and VMA4 [YOR332W] and VMA11 [YPL234C] and VMA13 [YPR036W].
- (R)-mevalonate [extracellular] ⇌ (R)-mevalonate [cytoplasm]. (R)-mevalonate transport, no gene assigned.
- (R,R)-2,3-butanediol [cytoplasm] ⇌ (R,R)-2,3-butanediol [extracellular]. (R,R)-butanediol transport, no gene assigned.
- 2-methylbutyl acetate [cytoplasm] → 2-methylbutyl acetate [extracellular]. 2-methylbutyl transport, no gene assigned.
- 3-hexaprenyl-4,5-dihydroxybenzoic acid [cytoplasm] ⇌ 3-hexaprenyl-4,5-dihydroxybenzoic acid [mitochondrion]. 3-hexaprenyl-4,5-dihydroxybenzoate transport, no gene assigned.
- H+ [extracellular] + gamma-aminobutyrate [extracellular] → H+ [cytoplasm] + gamma-aminobutyrate [cytoplasm]. 4-aminobutyrate transport, encoded by UGA4 [YDL210W].
- gamma-aminobutyrate [cytoplasm] ⇌ gamma-aminobutyrate [mitochondrion]. 4-aminobutyrate transport, no gene assigned.
- H+ [extracellular] + gamma-aminobutyrate [extracellular] → H+ [cytoplasm] + gamma-aminobutyrate [cytoplasm]. 4-aminobutyrate transport, encoded by PUT4 [YOR348C].
- H+ [extracellular] + 5-aminolevulinate [extracellular] → H+ [cytoplasm] + 5-aminolevulinate [cytoplasm]. 5-aminolevulinate transport, encoded by UGA4 [YDL210W].
- 5-aminolevulinate [cytoplasm] ⇌ 5-aminolevulinate [mitochondrion]. 5-aminolevulinate transport, no gene assigned.
- 5-formyltetrahydrofolic acid [extracellular] ⇌ 5-formyltetrahydrofolic acid [cytoplasm]. 5-formyltetrahydrofolic acid transport, no gene assigned.
- ethyl acetate [cytoplasm] → ethyl acetate [extracellular]. acetic ester transport, no gene assigned.
- H+ [extracellular] + adenine [extracellular] → H+ [cytoplasm] + adenine [cytoplasm]. adenine transport, encoded by FCY2 [YER056C].
- adenine [cytoplasm] ⇌ adenine [mitochondrion]. adenine transport, no gene assigned.
- H+ [extracellular] + adenine [extracellular] → H+ [cytoplasm] + adenine [cytoplasm]. adenine transport, encoded by FCY21 [YER060W].
- H+ [extracellular] + adenine [extracellular] → H+ [cytoplasm] + adenine [cytoplasm]. adenine transport, encoded by FCY22 [YER060W-A].
- H+ [extracellular] + adenine [extracellular] → H+ [cytoplasm] + adenine [cytoplasm]. adenine transport, encoded by TPN1 [YGL186C].
- H+ [extracellular] + adenosine [extracellular] → H+ [cytoplasm] + adenosine [cytoplasm]. adenosine transport, encoded by FUN26 [YAL022C].
- ATP [mitochondrion] + ADP [cytoplasm] → ATP [cytoplasm] + ADP [mitochondrion]. ADP/ATP transporter, encoded by PET9 [YBL030C].
- ATP [cytoplasm] + ADP [mitochondrion] → ATP [mitochondrion] + ADP [cytoplasm]. ADP/ATP transporter, encoded by PET9 [YBL030C].
- ATP [mitochondrion] + ADP [cytoplasm] → ATP [cytoplasm] + ADP [mitochondrion]. ADP/ATP transporter, encoded by AAC3 [YBR085W].
- ATP [cytoplasm] + ADP [mitochondrion] → ATP [mitochondrion] + ADP [cytoplasm]. ADP/ATP transporter, encoded by AAC3 [YBR085W].
- ATP [mitochondrion] + ADP [cytoplasm] → ATP [cytoplasm] + ADP [mitochondrion]. ADP/ATP transporter, encoded by AAC1 [YMR056C].
- ATP [cytoplasm] + ADP [mitochondrion] → ATP [mitochondrion] + ADP [cytoplasm]. ADP/ATP transporter, encoded by AAC1 [YMR056C].
- H+ [peroxisome] + ATP [cytoplasm] + ADP [peroxisome] → H+ [cytoplasm] + ADP [cytoplasm] + ATP [peroxisome]. ADP/ATP transporter, encoded by ANT1 [YPR128C].
- allantoate [extracellular] → allantoate [cytoplasm]. allantoate uniport, encoded by DAL5 [YJR152W].
- allantoin [extracellular] → allantoin [cytoplasm]. allantoin uniport, encoded by DAL4 [YIR028W].
- ammonium [extracellular] → ammonium [cytoplasm]. ammonia transport, encoded by ATO3 [YDR384C].
- ammonium [cytoplasm] → ammonium [extracellular]. ammonia transport, encoded by ATO3 [YDR384C].
- ammonium [extracellular] → ammonium [cytoplasm]. ammonia transport, encoded by MEP1 [YGR121C].
- ammonium [cytoplasm] → ammonium [extracellular]. ammonia transport, encoded by MEP1 [YGR121C].
- ammonium [extracellular] → ammonium [cytoplasm]. ammonia transport, encoded by MEP2 [YNL142W].
- ammonium [cytoplasm] → ammonium [extracellular]. ammonia transport, encoded by MEP2 [YNL142W].
- ammonium [extracellular] → ammonium [cytoplasm]. ammonia transport, encoded by MEP3 [YPR138C].
- ammonium [cytoplasm] → ammonium [extracellular]. ammonia transport, encoded by MEP3 [YPR138C].
- H+ [peroxisome] + ATP [cytoplasm] + AMP [peroxisome] → H+ [cytoplasm] + AMP [cytoplasm] + ATP [peroxisome]. AMP/ATP transporter, encoded by ANT1 [YPR128C].
- H+ [extracellular] + biotin [extracellular] → H+ [cytoplasm] + biotin [cytoplasm]. biotin uptake, encoded by VHT1 [YGR065C].
- ceramide-2' (C24) [endoplasmic reticulum] ⇌ ceramide-2' (C24) [Golgi]. ceramide-2' (sphinganine:n-C24:0OH) transport, no gene assigned.
- ceramide-2' (C24) [Golgi] + 1-phosphatidyl-1D-myo-inositol (1-16:0, 2-16:1) [Golgi membrane] → inositol-P-ceramide B' (C24) [Golgi] + diglyceride (1-16:0, 2-16:1) [Golgi membrane]. IPC synthase (PI (1-16:0, 2-16:1) ceramide-2' (C24)), encoded by KEI1 [YDR367W] and AUR1 [YKL004W].
- inositol-P-ceramide B' (C24) [Golgi] → 0.910264 inositol-P-ceramide backbone [Golgi] + 0.284483 C18:0 chain [cytoplasm] + 0.368644 C24:0 chain [cytoplasm]. inositol-P-ceramide B' (C24) [Golgi] SLIME rxn, no gene assigned.
- inositol-P-ceramide backbone [Golgi] → inositol-P-ceramide backbone [cytoplasm]. inositol-P-ceramide transport, no gene assigned.
- inositol-P-ceramide B' (C24) [Golgi] ⇌ inositol-P-ceramide B' (C24) [endoplasmic reticulum]. IPC transport, no gene assigned.
- diglyceride (1-16:0, 2-16:1) [endoplasmic reticulum membrane] ⇌ diglyceride (1-16:0, 2-16:1) [Golgi membrane]. diglyceride (1-16:0, 2-16:1) transport, ER membrane-Golgi membrane, no gene assigned.
- ceramide-2' (C24) [Golgi] + 1-phosphatidyl-1D-myo-inositol (1-16:1, 2-16:1) [Golgi membrane] → inositol-P-ceramide B' (C24) [Golgi] + diglyceride (1-16:1, 2-16:1) [Golgi membrane]. IPC synthase (PI (1-16:1, 2-16:1) ceramide-2' (C24)), encoded by KEI1 [YDR367W] and AUR1 [YKL004W].
- diglyceride (1-16:1, 2-16:1) [endoplasmic reticulum membrane] ⇌ diglyceride (1-16:1, 2-16:1) [Golgi membrane]. diglyceride (1-16:1, 2-16:1) transport, ER membrane-Golgi membrane, no gene assigned.
- ceramide-2' (C24) [Golgi] + 1-phosphatidyl-1D-myo-inositol (1-18:0, 2-16:1) [Golgi membrane] → inositol-P-ceramide B' (C24) [Golgi] + diglyceride (1-18:0, 2-16:1) [Golgi membrane]. IPC synthase (PI (1-18:0, 2-16:1) ceramide-2' (C24)), encoded by KEI1 [YDR367W] and AUR1 [YKL004W].
- diglyceride (1-18:0, 2-16:1) [endoplasmic reticulum membrane] ⇌ diglyceride (1-18:0, 2-16:1) [Golgi membrane]. diglyceride (1-18:0, 2-16:1) transport, ER membrane-Golgi membrane, no gene assigned.
- ceramide-2' (C24) [Golgi] + 1-phosphatidyl-1D-myo-inositol (1-18:1, 2-16:1) [Golgi membrane] → inositol-P-ceramide B' (C24) [Golgi] + diglyceride (1-18:1, 2-16:1) [Golgi membrane]. IPC synthase (PI (1-18:1, 2-16:1) ceramide-2' (C24)), encoded by KEI1 [YDR367W] and AUR1 [YKL004W].
- diglyceride (1-18:1, 2-16:1) [endoplasmic reticulum membrane] ⇌ diglyceride (1-18:1, 2-16:1) [Golgi membrane]. diglyceride (1-18:1, 2-16:1) transport, ER membrane-Golgi membrane, no gene assigned.
- ceramide-2' (C24) [Golgi] + 1-phosphatidyl-1D-myo-inositol (1-16:0, 2-18:1) [Golgi membrane] → inositol-P-ceramide B' (C24) [Golgi] + diglyceride (1-16:0, 2-18:1) [Golgi membrane]. IPC synthase (PI (1-16:0, 2-18:1) ceramide-2' (C24)), encoded by KEI1 [YDR367W] and AUR1 [YKL004W].
- diglyceride (1-16:0, 2-18:1) [endoplasmic reticulum membrane] ⇌ diglyceride (1-16:0, 2-18:1) [Golgi membrane]. diglyceride (1-16:0, 2-18:1) transport, ER membrane-Golgi membrane, no gene assigned.
- ceramide-2' (C24) [Golgi] + 1-phosphatidyl-1D-myo-inositol (1-16:1, 2-18:1) [Golgi membrane] → inositol-P-ceramide B' (C24) [Golgi] + diglyceride (1-16:1, 2-18:1) [Golgi membrane]. IPC synthase (PI (1-16:1, 2-18:1) ceramide-2' (C24)), encoded by KEI1 [YDR367W] and AUR1 [YKL004W].
- diglyceride (1-16:1, 2-18:1) [endoplasmic reticulum membrane] ⇌ diglyceride (1-16:1, 2-18:1) [Golgi membrane]. diglyceride (1-16:1, 2-18:1) transport, ER membrane-Golgi membrane, no gene assigned.
- ceramide-2' (C24) [Golgi] + 1-phosphatidyl-1D-myo-inositol (1-18:0, 2-18:1) [Golgi membrane] → inositol-P-ceramide B' (C24) [Golgi] + diglyceride (1-18:0, 2-18:1) [Golgi membrane]. IPC synthase (PI (1-18:0, 2-18:1) ceramide-2' (C24)), encoded by KEI1 [YDR367W] and AUR1 [YKL004W].
- diglyceride (1-18:0, 2-18:1) [endoplasmic reticulum membrane] ⇌ diglyceride (1-18:0, 2-18:1) [Golgi membrane]. diglyceride (1-18:0, 2-18:1) transport, ER membrane-Golgi membrane, no gene assigned.
- ceramide-2' (C24) [Golgi] + 1-phosphatidyl-1D-myo-inositol (1-18:1, 2-18:1) [Golgi membrane] → inositol-P-ceramide B' (C24) [Golgi] + diglyceride (1-18:1, 2-18:1) [Golgi membrane]. IPC synthase (PI (1-18:1, 2-18:1) ceramide-2' (C24)), encoded by KEI1 [YDR367W] and AUR1 [YKL004W].
- diglyceride (1-18:1, 2-18:1) [endoplasmic reticulum membrane] ⇌ diglyceride (1-18:1, 2-18:1) [Golgi membrane]. diglyceride (1-18:1, 2-18:1) transport, ER membrane-Golgi membrane, no gene assigned.
- ceramide-2' (C24) [Golgi] → 0.284483 C18:0 chain [cytoplasm] + 0.368644 C24:0 chain [cytoplasm] + 0.668141 ceramide backbone [Golgi]. ceramide-2' (C24) [Golgi] SLIME rxn, no gene assigned.
- ceramide backbone [Golgi] → ceramide backbone [cytoplasm]. ceramide transport, no gene assigned.
- ceramide-2' (C26) [endoplasmic reticulum] ⇌ ceramide-2' (C26) [Golgi]. ceramide-2' (sphinganine:n-C26:0OH) transport, no gene assigned.
- ceramide-2' (C26) [Golgi] + 1-phosphatidyl-1D-myo-inositol (1-16:0, 2-16:1) [Golgi membrane] → inositol-P-ceramide B' (C26) [Golgi] + diglyceride (1-16:0, 2-16:1) [Golgi membrane]. IPC synthase (PI (1-16:0, 2-16:1) ceramide-2' (C26)), encoded by KEI1 [YDR367W] and AUR1 [YKL004W].
- inositol-P-ceramide B' (C26) [Golgi] → 0.938317 inositol-P-ceramide backbone [Golgi] + 0.284483 C18:0 chain [cytoplasm] + 0.396698 C26:0 chain [cytoplasm]. inositol-P-ceramide B' (C26) [Golgi] SLIME rxn, no gene assigned.
- inositol-P-ceramide B' (C26) [Golgi] ⇌ inositol-P-ceramide B' (C26) [endoplasmic reticulum]. IPC transport, no gene assigned.
- ceramide-2' (C26) [Golgi] + 1-phosphatidyl-1D-myo-inositol (1-16:1, 2-16:1) [Golgi membrane] → inositol-P-ceramide B' (C26) [Golgi] + diglyceride (1-16:1, 2-16:1) [Golgi membrane]. IPC synthase (PI (1-16:1, 2-16:1) ceramide-2' (C26)), encoded by KEI1 [YDR367W] and AUR1 [YKL004W].
- ceramide-2' (C26) [Golgi] + 1-phosphatidyl-1D-myo-inositol (1-18:0, 2-16:1) [Golgi membrane] → inositol-P-ceramide B' (C26) [Golgi] + diglyceride (1-18:0, 2-16:1) [Golgi membrane]. IPC synthase (PI (1-18:0, 2-16:1) ceramide-2' (C26)), encoded by KEI1 [YDR367W] and AUR1 [YKL004W].
- ceramide-2' (C26) [Golgi] + 1-phosphatidyl-1D-myo-inositol (1-18:1, 2-16:1) [Golgi membrane] → inositol-P-ceramide B' (C26) [Golgi] + diglyceride (1-18:1, 2-16:1) [Golgi membrane]. IPC synthase (PI (1-18:1, 2-16:1) ceramide-2' (C26)), encoded by KEI1 [YDR367W] and AUR1 [YKL004W].
- ceramide-2' (C26) [Golgi] + 1-phosphatidyl-1D-myo-inositol (1-16:0, 2-18:1) [Golgi membrane] → inositol-P-ceramide B' (C26) [Golgi] + diglyceride (1-16:0, 2-18:1) [Golgi membrane]. IPC synthase (PI (1-16:0, 2-18:1) ceramide-2' (C26)), encoded by KEI1 [YDR367W] and AUR1 [YKL004W].
- ceramide-2' (C26) [Golgi] + 1-phosphatidyl-1D-myo-inositol (1-16:1, 2-18:1) [Golgi membrane] → inositol-P-ceramide B' (C26) [Golgi] + diglyceride (1-16:1, 2-18:1) [Golgi membrane]. IPC synthase (PI (1-16:1, 2-18:1) ceramide-2' (C26)), encoded by KEI1 [YDR367W] and AUR1 [YKL004W].
- ceramide-2' (C26) [Golgi] + 1-phosphatidyl-1D-myo-inositol (1-18:0, 2-18:1) [Golgi membrane] → inositol-P-ceramide B' (C26) [Golgi] + diglyceride (1-18:0, 2-18:1) [Golgi membrane]. IPC synthase (PI (1-18:0, 2-18:1) ceramide-2' (C26)), encoded by KEI1 [YDR367W] and AUR1 [YKL004W].
- ceramide-2' (C26) [Golgi] + 1-phosphatidyl-1D-myo-inositol (1-18:1, 2-18:1) [Golgi membrane] → inositol-P-ceramide B' (C26) [Golgi] + diglyceride (1-18:1, 2-18:1) [Golgi membrane]. IPC synthase (PI (1-18:1, 2-18:1) ceramide-2' (C26)), encoded by KEI1 [YDR367W] and AUR1 [YKL004W].
- ceramide-2' (C26) [Golgi] → 0.284483 C18:0 chain [cytoplasm] + 0.396698 C26:0 chain [cytoplasm] + 0.696195 ceramide backbone [Golgi]. ceramide-2' (C26) [Golgi] SLIME rxn, no gene assigned.
- ceramide-3 (C24) [endoplasmic reticulum] ⇌ ceramide-3 (C24) [Golgi]. ceramide-3 (Phytosphingosine:n-C24:0OH) transport, no gene assigned.
- ceramide-3 (C24) [Golgi] + 1-phosphatidyl-1D-myo-inositol (1-16:0, 2-16:1) [Golgi membrane] → inositol-P-ceramide C (C24) [Golgi] + diglyceride (1-16:0, 2-16:1) [Golgi membrane]. IPC synthase (PI (1-16:0, 2-16:1) ceramide-3 (C24)), encoded by KEI1 [YDR367W] and AUR1 [YKL004W].
- inositol-P-ceramide C (C24) [Golgi] → 0.926263 inositol-P-ceramide backbone [Golgi] + 0.284483 C18:0 chain [cytoplasm] + 0.368644 C24:0 chain [cytoplasm]. inositol-P-ceramide C (C24) [Golgi] SLIME rxn, no gene assigned.
- inositol-P-ceramide C (C24) [Golgi] ⇌ inositol-P-ceramide C (C24) [endoplasmic reticulum]. IPC transport, no gene assigned.
- ceramide-3 (C24) [Golgi] + 1-phosphatidyl-1D-myo-inositol (1-16:1, 2-16:1) [Golgi membrane] → inositol-P-ceramide C (C24) [Golgi] + diglyceride (1-16:1, 2-16:1) [Golgi membrane]. IPC synthase (PI (1-16:1, 2-16:1) ceramide-3 (C24)), encoded by KEI1 [YDR367W] and AUR1 [YKL004W].
- ceramide-3 (C24) [Golgi] + 1-phosphatidyl-1D-myo-inositol (1-18:0, 2-16:1) [Golgi membrane] → inositol-P-ceramide C (C24) [Golgi] + diglyceride (1-18:0, 2-16:1) [Golgi membrane]. IPC synthase (PI (1-18:0, 2-16:1) ceramide-3 (C24)), encoded by KEI1 [YDR367W] and AUR1 [YKL004W].
- ceramide-3 (C24) [Golgi] + 1-phosphatidyl-1D-myo-inositol (1-18:1, 2-16:1) [Golgi membrane] → inositol-P-ceramide C (C24) [Golgi] + diglyceride (1-18:1, 2-16:1) [Golgi membrane]. IPC synthase (PI (1-18:1, 2-16:1) ceramide-3 (C24)), encoded by KEI1 [YDR367W] and AUR1 [YKL004W].
- ceramide-3 (C24) [Golgi] + 1-phosphatidyl-1D-myo-inositol (1-16:0, 2-18:1) [Golgi membrane] → inositol-P-ceramide C (C24) [Golgi] + diglyceride (1-16:0, 2-18:1) [Golgi membrane]. IPC synthase (PI (1-16:0, 2-18:1) ceramide-3 (C24)), encoded by KEI1 [YDR367W] and AUR1 [YKL004W].
- ceramide-3 (C24) [Golgi] + 1-phosphatidyl-1D-myo-inositol (1-16:1, 2-18:1) [Golgi membrane] → inositol-P-ceramide C (C24) [Golgi] + diglyceride (1-16:1, 2-18:1) [Golgi membrane]. IPC synthase (PI (1-16:1, 2-18:1) ceramide-3 (C24)), encoded by KEI1 [YDR367W] and AUR1 [YKL004W].
- ceramide-3 (C24) [Golgi] + 1-phosphatidyl-1D-myo-inositol (1-18:0, 2-18:1) [Golgi membrane] → inositol-P-ceramide C (C24) [Golgi] + diglyceride (1-18:0, 2-18:1) [Golgi membrane]. IPC synthase (PI (1-18:0, 2-18:1) ceramide-3 (C24)), encoded by KEI1 [YDR367W] and AUR1 [YKL004W].
- ceramide-3 (C24) [Golgi] + 1-phosphatidyl-1D-myo-inositol (1-18:1, 2-18:1) [Golgi membrane] → inositol-P-ceramide C (C24) [Golgi] + diglyceride (1-18:1, 2-18:1) [Golgi membrane]. IPC synthase (PI (1-18:1, 2-18:1) ceramide-3 (C24)), encoded by KEI1 [YDR367W] and AUR1 [YKL004W].
- ceramide-3 (C24) [Golgi] → 0.284483 C18:0 chain [cytoplasm] + 0.368644 C24:0 chain [cytoplasm] + 0.684141 ceramide backbone [Golgi]. ceramide-3 (C24) [Golgi] SLIME rxn, no gene assigned.
- ceramide-3 (C26) [endoplasmic reticulum] ⇌ ceramide-3 (C26) [Golgi]. ceramide-3 (Phytosphingosine:n-C26:0OH) transport, no gene assigned.
- ceramide-3 (C26) [Golgi] + 1-phosphatidyl-1D-myo-inositol (1-16:0, 2-16:1) [Golgi membrane] → inositol-P-ceramide C (C26) [Golgi] + diglyceride (1-16:0, 2-16:1) [Golgi membrane]. IPC synthase (PI (1-16:0, 2-16:1) ceramide-3 (C26)), encoded by KEI1 [YDR367W] and AUR1 [YKL004W].
- inositol-P-ceramide C (C26) [Golgi] → 0.954317 inositol-P-ceramide backbone [Golgi] + 0.284483 C18:0 chain [cytoplasm] + 0.396698 C26:0 chain [cytoplasm]. inositol-P-ceramide C (C26) [Golgi] SLIME rxn, no gene assigned.
- inositol-P-ceramide C (C26) [Golgi] ⇌ inositol-P-ceramide C (C26) [endoplasmic reticulum]. IPC transport, no gene assigned.
- ceramide-3 (C26) [Golgi] + 1-phosphatidyl-1D-myo-inositol (1-16:1, 2-16:1) [Golgi membrane] → inositol-P-ceramide C (C26) [Golgi] + diglyceride (1-16:1, 2-16:1) [Golgi membrane]. IPC synthase (PI (1-16:1, 2-16:1) ceramide-3 (C26)), encoded by KEI1 [YDR367W] and AUR1 [YKL004W].
- ceramide-3 (C26) [Golgi] + 1-phosphatidyl-1D-myo-inositol (1-18:0, 2-16:1) [Golgi membrane] → inositol-P-ceramide C (C26) [Golgi] + diglyceride (1-18:0, 2-16:1) [Golgi membrane]. IPC synthase (PI (1-18:0, 2-16:1) ceramide-3 (C26)), encoded by KEI1 [YDR367W] and AUR1 [YKL004W].
- ceramide-3 (C26) [Golgi] + 1-phosphatidyl-1D-myo-inositol (1-18:1, 2-16:1) [Golgi membrane] → inositol-P-ceramide C (C26) [Golgi] + diglyceride (1-18:1, 2-16:1) [Golgi membrane]. IPC synthase (PI (1-18:1, 2-16:1) ceramide-3 (C26)), encoded by KEI1 [YDR367W] and AUR1 [YKL004W].
- ceramide-3 (C26) [Golgi] + 1-phosphatidyl-1D-myo-inositol (1-16:0, 2-18:1) [Golgi membrane] → inositol-P-ceramide C (C26) [Golgi] + diglyceride (1-16:0, 2-18:1) [Golgi membrane]. IPC synthase (PI (1-16:0, 2-18:1) ceramide-3 (C26)), encoded by KEI1 [YDR367W] and AUR1 [YKL004W].
- ceramide-3 (C26) [Golgi] + 1-phosphatidyl-1D-myo-inositol (1-16:1, 2-18:1) [Golgi membrane] → inositol-P-ceramide C (C26) [Golgi] + diglyceride (1-16:1, 2-18:1) [Golgi membrane]. IPC synthase (PI (1-16:1, 2-18:1) ceramide-3 (C26)), encoded by KEI1 [YDR367W] and AUR1 [YKL004W].
- ceramide-3 (C26) [Golgi] + 1-phosphatidyl-1D-myo-inositol (1-18:0, 2-18:1) [Golgi membrane] → inositol-P-ceramide C (C26) [Golgi] + diglyceride (1-18:0, 2-18:1) [Golgi membrane]. IPC synthase (PI (1-18:0, 2-18:1) ceramide-3 (C26)), encoded by KEI1 [YDR367W] and AUR1 [YKL004W].
- ceramide-3 (C26) [Golgi] + 1-phosphatidyl-1D-myo-inositol (1-18:1, 2-18:1) [Golgi membrane] → inositol-P-ceramide C (C26) [Golgi] + diglyceride (1-18:1, 2-18:1) [Golgi membrane]. IPC synthase (PI (1-18:1, 2-18:1) ceramide-3 (C26)), encoded by KEI1 [YDR367W] and AUR1 [YKL004W].
- ceramide-3 (C26) [Golgi] → 0.284483 C18:0 chain [cytoplasm] + 0.396698 C26:0 chain [cytoplasm] + 0.712194 ceramide backbone [Golgi]. ceramide-3 (C26) [Golgi] SLIME rxn, no gene assigned.
- coenzyme A [cytoplasm] → coenzyme A [mitochondrion]. coenzyme A transport, encoded by LEU5 [YHR002W].
- H+ [extracellular] + cytidine [extracellular] → H+ [cytoplasm] + cytidine [cytoplasm]. cytidine transport, encoded by FUN26 [YAL022C].
- H+ [extracellular] + cytosine [extracellular] → H+ [cytoplasm] + cytosine [cytoplasm]. cytosine transport, encoded by FCY2 [YER056C].
- H+ [extracellular] + cytosine [extracellular] → H+ [cytoplasm] + cytosine [cytoplasm]. cytosine transport, encoded by FCY21 [YER060W].
- H+ [extracellular] + cytosine [extracellular] → H+ [cytoplasm] + cytosine [cytoplasm]. cytosine transport, encoded by FCY22 [YER060W-A].
- H+ [extracellular] + cytosine [extracellular] → H+ [cytoplasm] + cytosine [cytoplasm]. cytosine transport, encoded by TPN1 [YGL186C].
- H+ [extracellular] + D-fructose [extracellular] → H+ [cytoplasm] + D-fructose [cytoplasm]. D-fructose transport, encoded by HXT15 [YDL245C].
- D-fructose [cytoplasm] → D-fructose [vacuole]. Probable metabolite transport protein YBR241C, encoded by VVS1 [YBR241C].
- D-fructose [vacuole] → D-fructose [cytoplasm]. Probable metabolite transport protein YBR241C, encoded by VVS1 [YBR241C].
- D-fructose [cytoplasm] → D-fructose [vacuole]. Probable metabolite transport protein YBR241C, encoded by VPS73 [YGL104C].
- D-fructose [vacuole] → D-fructose [cytoplasm]. Probable metabolite transport protein YBR241C, encoded by VPS73 [YGL104C].
- H+ [extracellular] + D-fructose [extracellular] → H+ [cytoplasm] + D-fructose [cytoplasm]. D-fructose transport, encoded by HXT8 [YJL214W].
- H+ [extracellular] + D-fructose [extracellular] → H+ [cytoplasm] + D-fructose [cytoplasm]. D-fructose transport, encoded by HXT9 [YJL219W].
- H+ [extracellular] + D-fructose [extracellular] → H+ [cytoplasm] + D-fructose [cytoplasm]. D-fructose transport, encoded by HXT16 [YJR158W].
- H+ [extracellular] + D-fructose [extracellular] → H+ [cytoplasm] + D-fructose [cytoplasm]. D-fructose transport, encoded by HXT2 [YMR011W].
- H+ [extracellular] + D-fructose [extracellular] → H+ [cytoplasm] + D-fructose [cytoplasm]. D-fructose transport, encoded by HXT17 [YNR072W].
- H+ [extracellular] + D-fructose [extracellular] → H+ [cytoplasm] + D-fructose [cytoplasm]. D-fructose transport, encoded by HXT11 [YOL156W].
- H+ [extracellular] + D-fructose [extracellular] → H+ [cytoplasm] + D-fructose [cytoplasm]. D-fructose transport, encoded by HXT7 [YDR342C].
- H+ [extracellular] + D-fructose [extracellular] → H+ [cytoplasm] + D-fructose [cytoplasm]. D-fructose transport, encoded by HXT6 [YDR343C].
- H+ [extracellular] + D-fructose [extracellular] → H+ [cytoplasm] + D-fructose [cytoplasm]. D-fructose transport, encoded by HXT3 [YDR345C].
- H+ [extracellular] + D-fructose [extracellular] → H+ [cytoplasm] + D-fructose [cytoplasm]. D-fructose transport, encoded by HXT13 [YEL069C].
- H+ [extracellular] + D-fructose [extracellular] → H+ [cytoplasm] + D-fructose [cytoplasm]. D-fructose transport, encoded by HXT10 [YFL011W].
- H+ [extracellular] + D-fructose [extracellular] → H+ [cytoplasm] + D-fructose [cytoplasm]. D-fructose transport, encoded by HXT4 [YHR092C].
- H+ [extracellular] + D-fructose [extracellular] → H+ [cytoplasm] + D-fructose [cytoplasm]. D-fructose transport, encoded by HXT1 [YHR094C].
- H+ [extracellular] + D-fructose [extracellular] → H+ [cytoplasm] + D-fructose [cytoplasm]. D-fructose transport, encoded by HXT5 [YHR096C].
- H+ [extracellular] + D-galactose [extracellular] → H+ [cytoplasm] + D-galactose [cytoplasm]. D-galactose transport, encoded by STL1 [YDR536W].
- D-galactose [cytoplasm] → D-galactose [vacuole]. Probable metabolite transport protein YBR241C, encoded by VVS1 [YBR241C].
- D-galactose [vacuole] → D-galactose [cytoplasm]. Probable metabolite transport protein YBR241C, encoded by VVS1 [YBR241C].
- D-galactose [cytoplasm] → D-galactose [vacuole]. Probable metabolite transport protein YBR241C, encoded by VPS73 [YGL104C].
- D-galactose [vacuole] → D-galactose [cytoplasm]. Probable metabolite transport protein YBR241C, encoded by VPS73 [YGL104C].
- H+ [extracellular] + D-galactose [extracellular] → H+ [cytoplasm] + D-galactose [cytoplasm]. D-galactose transport, encoded by HXT10 [YFL011W].
- H+ [extracellular] + D-galactose [extracellular] → H+ [cytoplasm] + D-galactose [cytoplasm]. D-galactose transport, encoded by HXT9 [YJL219W].
- H+ [extracellular] + D-galactose [extracellular] → H+ [cytoplasm] + D-galactose [cytoplasm]. D-galactose transport, encoded by GAL2 [YLR081W].
- H+ [extracellular] + D-galactose [extracellular] → H+ [cytoplasm] + D-galactose [cytoplasm]. D-galactose transport, encoded by HXT14 [YNL318C].
- H+ [extracellular] + D-galactose [extracellular] → H+ [cytoplasm] + D-galactose [cytoplasm]. D-galactose transport, encoded by HXT11 [YOL156W].
- H+ [extracellular] + D-mannose [extracellular] → H+ [cytoplasm] + D-mannose [cytoplasm]. D-mannose transport, encoded by HXT15 [YDL245C].
- D-mannose [cytoplasm] ⇌ D-mannose [endoplasmic reticulum]. D_mannose transport, no gene assigned.
- H+ [extracellular] + D-mannose [extracellular] → H+ [cytoplasm] + D-mannose [cytoplasm]. D-mannose transport, encoded by HXT8 [YJL214W].
- H+ [extracellular] + D-mannose [extracellular] → H+ [cytoplasm] + D-mannose [cytoplasm]. D-mannose transport, encoded by HXT9 [YJL219W].
- H+ [extracellular] + D-mannose [extracellular] → H+ [cytoplasm] + D-mannose [cytoplasm]. D-mannose transport, encoded by HXT16 [YJR158W].
- H+ [extracellular] + D-mannose [extracellular] → H+ [cytoplasm] + D-mannose [cytoplasm]. D-mannose transport, encoded by HXT2 [YMR011W].
- H+ [extracellular] + D-mannose [extracellular] → H+ [cytoplasm] + D-mannose [cytoplasm]. D-mannose transport, encoded by HXT17 [YNR072W].
- H+ [extracellular] + D-mannose [extracellular] → H+ [cytoplasm] + D-mannose [cytoplasm]. D-mannose transport, encoded by HXT11 [YOL156W].
- H+ [extracellular] + D-mannose [extracellular] → H+ [cytoplasm] + D-mannose [cytoplasm]. D-mannose transport, encoded by HXT7 [YDR342C].
- H+ [extracellular] + D-mannose [extracellular] → H+ [cytoplasm] + D-mannose [cytoplasm]. D-mannose transport, encoded by HXT6 [YDR343C].
- H+ [extracellular] + D-mannose [extracellular] → H+ [cytoplasm] + D-mannose [cytoplasm]. D-mannose transport, encoded by HXT3 [YDR345C].
- H+ [extracellular] + D-mannose [extracellular] → H+ [cytoplasm] + D-mannose [cytoplasm]. D-mannose transport, encoded by HXT13 [YEL069C].
- H+ [extracellular] + D-mannose [extracellular] → H+ [cytoplasm] + D-mannose [cytoplasm]. D-mannose transport, encoded by HXT10 [YFL011W].
- H+ [extracellular] + D-mannose [extracellular] → H+ [cytoplasm] + D-mannose [cytoplasm]. D-mannose transport, encoded by HXT4 [YHR092C].
- H+ [extracellular] + D-mannose [extracellular] → H+ [cytoplasm] + D-mannose [cytoplasm]. D-mannose transport, encoded by HXT1 [YHR094C].
- H+ [extracellular] + D-mannose [extracellular] → H+ [cytoplasm] + D-mannose [cytoplasm]. D-mannose transport, encoded by HXT5 [YHR096C].
- FADH2 [mitochondrion] → FADH2 [cytoplasm]. fadH2 transport, encoded by FLX1 [YIL134W].
- folate [extracellular] ⇌ folate [cytoplasm]. folic acid transport, no gene assigned.
- D-glucose [extracellular] → D-glucose [cytoplasm]. glucose transport, encoded by HXT15 [YDL245C].
- D-glucose [cytoplasm] → D-glucose [vacuole]. glucose transport, vacuolar, encoded by VVS1 [YBR241C].
- D-glucose [vacuole] → D-glucose [cytoplasm]. glucose transport, vacuolar, encoded by VVS1 [YBR241C].
- D-glucose [cytoplasm] → D-glucose [vacuole]. glucose transport, vacuolar, encoded by VPS73 [YGL104C].
- D-glucose [vacuole] → D-glucose [cytoplasm]. glucose transport, vacuolar, encoded by VPS73 [YGL104C].
- D-glucose [cytoplasm] ⇌ D-glucose [endoplasmic reticulum]. D_glucose transport, no gene assigned.
- D-glucose [extracellular] → D-glucose [cytoplasm]. glucose transport, encoded by HXT1 [YHR094C].
- D-glucose [extracellular] → D-glucose [cytoplasm]. glucose transport, encoded by HXT5 [YHR096C].
- D-glucose [extracellular] → D-glucose [cytoplasm]. glucose transport, encoded by HXT8 [YJL214W].
- D-glucose [extracellular] → D-glucose [cytoplasm]. glucose transport, encoded by HXT9 [YJL219W].
- D-glucose [extracellular] → D-glucose [cytoplasm]. glucose transport, encoded by HXT16 [YJR158W].
- D-glucose [extracellular] → D-glucose [cytoplasm]. glucose transport, encoded by MPH3 [YJR160C].
- D-glucose [extracellular] → D-glucose [cytoplasm]. glucose transport, encoded by GAL2 [YLR081W].
- D-glucose [extracellular] → D-glucose [cytoplasm]. glucose transport, encoded by HXT2 [YMR011W].
- D-glucose [extracellular] → D-glucose [cytoplasm]. glucose transport, encoded by HXT17 [YNR072W].
- D-glucose [extracellular] → D-glucose [cytoplasm]. glucose transport, encoded by HXT11 [YOL156W].
- D-glucose [extracellular] → D-glucose [cytoplasm]. glucose transport, encoded by MPH2 [YDL247W].
- D-glucose [extracellular] → D-glucose [cytoplasm]. glucose transport, encoded by CIN10 [YDR387C].
- D-glucose [extracellular] → D-glucose [cytoplasm]. glucose transport, encoded by HXT7 [YDR342C].
- D-glucose [extracellular] → D-glucose [cytoplasm]. glucose transport, encoded by HXT6 [YDR343C].
- D-glucose [extracellular] → D-glucose [cytoplasm]. glucose transport, encoded by HXT3 [YDR345C].
- D-glucose [extracellular] → D-glucose [cytoplasm]. glucose transport, encoded by STL1 [YDR536W].
- D-glucose [extracellular] → D-glucose [cytoplasm]. glucose transport, encoded by HXT13 [YEL069C].
- D-glucose [extracellular] → D-glucose [cytoplasm]. glucose transport, encoded by HXT10 [YFL011W].
- D-glucose [extracellular] → D-glucose [cytoplasm]. glucose transport, encoded by HXT4 [YHR092C].
- glutathione [extracellular] → glutathione [cytoplasm]. glutathione transport, encoded by OPT1 [YJL212C].
- H2O [cytoplasm] + ATP [cytoplasm] + glutathione [cytoplasm] → H+ [cytoplasm] + phosphate [cytoplasm] + ADP [cytoplasm] + glutathione [vacuole]. reduced glutathione via ABC system, encoded by YCF1 [YDR135C].
- glutathione [vacuole] → glutathione [cytoplasm]. glutathione transport, encoded by YCF1 [YDR135C].
- glutathione [cytoplasm] → glutathione [vacuole]. glutathione transport, encoded by YCF1 [YDR135C].
- glutathione [vacuole] → glutathione [cytoplasm]. glutathione transport, encoded by BPT1 [YLL015W].
- glutathione [cytoplasm] → glutathione [vacuole]. glutathione transport, encoded by BPT1 [YLL015W].
- glutathione [cytoplasm] ⇌ glutathione [endoplasmic reticulum]. glutathione transport, no gene assigned.
- glycogen [cytoplasm] → glycogen [vacuole]. glycogen vacuolar 'transport' via autophagy, no gene assigned.
- H+ [cytoplasm] + GDP [mitochondrion] + GTP [cytoplasm] → H+ [mitochondrion] + GTP [mitochondrion] + GDP [cytoplasm]. GTP/GDP translocase, encoded by GGC1 [YDL198C].
- H+ [extracellular] + myo-inositol [extracellular] → H+ [cytoplasm] + myo-inositol [cytoplasm]. inositol transport, encoded by ITR1 [YDR497C].
- myo-inositol [cytoplasm] ⇌ myo-inositol [endoplasmic reticulum membrane]. myo-inositol transport, cytoplasm-ER membrane, no gene assigned.
- H+ [extracellular] + myo-inositol [extracellular] → H+ [cytoplasm] + myo-inositol [cytoplasm]. inositol transport, encoded by ITR2 [YOL103W].
- iron(2+) [extracellular] → iron(2+) [cytoplasm]. iron (II) transport, encoded by FET4 [YMR319C].
- iron(2+) [cytoplasm] → iron(2+) [mitochondrion]. iron (II) transport, encoded by MRS3 [YJL133W].
- iron(2+) [cytoplasm] → iron(2+) [mitochondrion]. iron (II) transport, encoded by MRS4 [YKR052C].
- H+ [cytoplasm] + NADP(+) [cytoplasm] + 2 iron(2+) [cytoplasm] → NADPH [cytoplasm] + 2 iron(3+) [extracellular]. Fe(II):NADP+ oxidoreductase, encoded by FRE8 [YLR047C].
- NADPH [cytoplasm] + 2 iron(3+) [extracellular] → H+ [cytoplasm] + NADP(+) [cytoplasm] + 2 iron(2+) [cytoplasm]. Fe(II):NADP+ oxidoreductase, encoded by FRE8 [YLR047C].
- H+ [cytoplasm] + NADP(+) [cytoplasm] + 2 iron(2+) [cytoplasm] → NADPH [cytoplasm] + 2 iron(3+) [extracellular]. Fe(II):NADP+ oxidoreductase, encoded by FRE2 [YKL220C].
- NADPH [cytoplasm] + 2 iron(3+) [extracellular] → H+ [cytoplasm] + NADP(+) [cytoplasm] + 2 iron(2+) [cytoplasm]. Fe(II):NADP+ oxidoreductase, encoded by FRE2 [YKL220C].
- H+ [cytoplasm] + NADP(+) [cytoplasm] + 2 iron(2+) [cytoplasm] → NADPH [cytoplasm] + 2 iron(3+) [extracellular]. Fe(II):NADP+ oxidoreductase, encoded by FRE1 [YLR214W].
- NADPH [cytoplasm] + 2 iron(3+) [extracellular] → H+ [cytoplasm] + NADP(+) [cytoplasm] + 2 iron(2+) [cytoplasm]. Fe(II):NADP+ oxidoreductase, encoded by FRE1 [YLR214W].
- H+ [cytoplasm] + NADP(+) [cytoplasm] + 2 iron(2+) [cytoplasm] → NADPH [cytoplasm] + 2 iron(3+) [extracellular]. Fe(II):NADP+ oxidoreductase, encoded by FRE4 [YNR060W].
- NADPH [cytoplasm] + 2 iron(3+) [extracellular] → H+ [cytoplasm] + NADP(+) [cytoplasm] + 2 iron(2+) [cytoplasm]. Fe(II):NADP+ oxidoreductase, encoded by FRE4 [YNR060W].
- H+ [cytoplasm] + NADP(+) [cytoplasm] + 2 iron(2+) [cytoplasm] → NADPH [cytoplasm] + 2 iron(3+) [extracellular]. Fe(II):NADP+ oxidoreductase, encoded by FRE7 [YOL152W].
- NADPH [cytoplasm] + 2 iron(3+) [extracellular] → H+ [cytoplasm] + NADP(+) [cytoplasm] + 2 iron(2+) [cytoplasm]. Fe(II):NADP+ oxidoreductase, encoded by FRE7 [YOL152W].
- H+ [cytoplasm] + NADP(+) [cytoplasm] + 2 iron(2+) [cytoplasm] → NADPH [cytoplasm] + 2 iron(3+) [extracellular]. Fe(II):NADP+ oxidoreductase, encoded by FRE3 [YOR381W].
- NADPH [cytoplasm] + 2 iron(3+) [extracellular] → H+ [cytoplasm] + NADP(+) [cytoplasm] + 2 iron(2+) [cytoplasm]. Fe(II):NADP+ oxidoreductase, encoded by FRE3 [YOR381W].
- H+ [cytoplasm] + NADP(+) [cytoplasm] + 2 iron(2+) [cytoplasm] → NADPH [cytoplasm] + 2 iron(3+) [extracellular]. Fe(II):NADP+ oxidoreductase, encoded by FRE5 [YOR384W].
- NADPH [cytoplasm] + 2 iron(3+) [extracellular] → H+ [cytoplasm] + NADP(+) [cytoplasm] + 2 iron(2+) [cytoplasm]. Fe(II):NADP+ oxidoreductase, encoded by FRE5 [YOR384W].
- H+ [cytoplasm] + NADP(+) [cytoplasm] + 2 iron(2+) [cytoplasm] → NADPH [cytoplasm] + 2 iron(3+) [vacuole]. Fe(II):NADP+ oxidoreductase, encoded by FRE6 [YLL051C].
- NADPH [cytoplasm] + 2 iron(3+) [vacuole] → H+ [cytoplasm] + NADP(+) [cytoplasm] + 2 iron(2+) [cytoplasm]. Fe(II):NADP+ oxidoreductase, encoded by FRE6 [YLL051C].
- NADP(+) [cytoplasm] ⇌ NADP(+) [endoplasmic reticulum]. NADP(+) transport, no gene assigned.